Pathway: Bacterial secretion system - Staphylococcus aureus subsp. aureus Z172 (MRSA/VISA)
KEGG pathway sauz03070
Organism: Staphylococcus aureus subsp. aureus Z172 (MRSA/VISA) (Prokaryotes > Bacteria > Bacilli > Staphylococcus)
Genes are placed on KEGG's reference pathway by orthology. The organism may not use every step.
Class: Environmental Information Processing > Membrane transport

Gram-negative bacteria secrete a wide range of proteins whose functions include biogenesis of organelles, such as pilli and flagella, nutrient acquisition, virulence, and efflux of drugs and other toxins. Six distinct secretion systems have been shown to mediate protein export through the inner and outer membranes of Gram-negative bacteria. These pathways are highly conserved throughout the Gram-negative bacterial species. In Gram-positive bacteria, secreted proteins are commonly translocated across the single membrane by the Sec pathway or the two-arginine (Tat) pathway.

Genes
  secDF (SAZ172_1649): Protein-export membrane protein SecD / Protein-export membrane protein SecF [K12257]
  secE (SAZ172_0537): Preprotein translocase subunit SecE [K03073]
  secG (SAZ172_0789): Preprotein translocase subunit SecG [K03075]
  secY (SAZ172_2329): Preprotein translocase secY subunit [K03076]
  SAZ172_2772: Preprotein translocase SecY2 subunit [K03076]
  SAZ172_1650: Preprotein translocase subunit YajC [K03210]
  SAZ172_2194: Inner membrane protein translocase component YidC, short form OxaI-like protein [K03217]
  secA (SAZ172_0763): Protein export cytoplasm protein SecA ATPase RNA helicase [K03070; EC 7.4.2.8]
  SAZ172_2768: Protein export cytoplasm protein SecA2 ATPase RNA helicase [K03070; EC 7.4.2.8]
  ftsY (SAZ172_1239): Signal recognition particle receptor protein FtsY (alpha subunit) [K03110]
  ffh (SAZ172_1241): Signal recognition particle, subunit Ffh SRP54 [K03106; EC 3.6.5.4]
  SAZ172_0349: Twin-arginine translocation protein TatAd [K03116]
  SAZ172_0348: Twin-arginine translocation protein TatCd [K03118]
